Organism: Escherichia coli K-12 MG1655
Source: ECMDB

Proteins:
1-acyl-sn-glycerol-3-phosphate acyltransferase (plsC, b3018, P26647); Acyl carrier protein (acpP, b1094, P0A6A8); CDP-diacylglycerol--glycerol-3-phosphate 3-phosphatidyltransferase (pgsA, b1912, P0ABF8); CDP-diacylglycerol--serine O-phosphatidyltransferase (pssA, b2585, P23830); Cardiolipin synthase C (clsC, b1046, P75919); Glycerol-3-phosphate acyltransferase (plsB, b4041, P0A7A7); Glycerol-3-phosphate dehydrogenase [NAD(P)+] (gpsA, b3608, P0A6S7); Phosphatidate cytidylyltransferase (cdsA, b0175, P0ABG1)

Metabolites:
CDP-DG(19:1(9Z)/18:1(9Z)); CL(18:1(9Z)/17:0cycw7c/19:0cycv8c/17:0cycw7c); Coenzyme A; Cytidine monophosphate; Cytidine triphosphate; DG(19:1(9Z)/18:1(9Z)/0:0); Dihydroxyacetone phosphate; Ethanolamine; Glycerol 3-phosphate; Hydrogen ion; L-Serine; LPA(18:1(9Z)/0:0); NADP; NADPH; Octadecenoyl-CoA (N-C18:1CoA); PE(17:0cycw7c/17:0cycw7c); PG(18:1(9Z)/19:iso); PGP(18:1(9Z)/18:1(9Z)); PS(19:iso/18:1(9Z)); Pyrophosphate; Stearoyl-CoA

Reactions of these enzymes among the pathway's metabolites:
1. Dihydroxyacetone phosphate + Hydrogen Ion + NADPH => NADP + Glycerol 3-phosphate; enzyme: Glycerol-3-phosphate dehydrogenase [NAD(P)+] (gpsA)
2. DG(19:1(9Z)/18:1(9Z)/0:0) + Hydrogen Ion + Cytidine triphosphate => Pyrophosphate + CDP-DG(19:1(9Z)/18:1(9Z)); enzyme: Phosphatidate cytidylyltransferase (cdsA)
3. CDP-DG(19:1(9Z)/18:1(9Z)) + Glycerol 3-phosphate => Hydrogen Ion + Cytidine monophosphate + PGP(18:1(9Z)/18:1(9Z)); enzyme: CDP-diacylglycerol--glycerol-3-phosphate 3-phosphatidyltransferase (pgsA)

Pathway: phospholipid biosynthesis (CL(18:1(9Z)/17:0cycw7c/19:0cycv8c/17:0cycw7c)) (PW001648)